A KEGG organism pathway
Organism: Empedobacter brevis (Prokaryotes > Bacteria > Bacteroidota > Empedobacter)
The steps and any description are KEGG's general ones. This genome's genes are matched to them by orthology.

## Reactions
Sulfate => Adenylyl sulfate. ATP + Sulfate <=> Diphosphate + Adenylyl sulfate (R00529, EC 2.7.7.4). Catalysed by sulfate adenylyltransferase subunit 1: F0358_16815; sulfate adenylyltransferase subunit 2: F0358_16820.
3'-Phosphoadenylyl sulfate => Sulfite. Thioredoxin + 3'-Phosphoadenylyl sulfate <=> Thioredoxin disulfide + Sulfite + Adenosine 3',5'-bisphosphate (R02021, EC 1.8.4.8). Catalysed by phosphoadenosine phosphosulfate reductase: F0358_13630.
Sulfite => Hydrogen sulfide. Hydrogen sulfide + 3 NADP+ + 3 H2O <=> Sulfite + 3 NADPH + 3 H+ (R00858, EC 1.8.1.2). Catalysed by sulfite reductase (NADPH) flavoprotein alpha-component: F0358_06345.
Hydrogen sulfide => L-Cysteine. O-Acetyl-L-serine + Hydrogen sulfide <=> L-Cysteine + Acetate (R00897, EC 2.5.1.47). Catalysed by cysteine synthase: cysK (F0358_05410).

## Other genes on the map
F0358_00690: quinol oxidase [K05908; EC 1.8.5.2]

Name of this pathway: Sulfur cycle - Empedobacter brevis
KEGG pathway ebv01320
Class: Pathway map

## Modules complete in this genome
Cysteine biosynthesis, serine => cysteine (M00021)
